Fructose and mannose metabolism in Bacillus coagulans (strain 2-6)
Subsystem of Path2Models BMID000000140915, a genome-scale metabolic model of Bacillus coagulans (strain 2-6). It holds 21 reactions and 26 genes.
The model assigns no subsystems; reactions are grouped by the KEGG pathway of their KEGG reaction, so a group may be only a fragment of its pathway. Arrows are two-way because the pipeline did not curate directions.

reaction | equation | compartment | EC | gene rule | PMID
MNXR2184_i: D-fructose-1,6-bisphosphate D-glyceraldehyde-3-phosphate-lyase (glycerone-phosphate-forming) | D-fructofuranose 1,6-bisphosphate(4-) <=> D-glyceraldehyde 3-phosphate + glycerone phosphate | intracellular | 4.1.2.13 | BCO26_2530 or BCO26_2820 or MetaCyc_GHC1_2596_MONOMER or MetaCyc_GHC1_2895_MONOMER | -
MNXR5115_i: D-glyceraldehyde-3-phosphate aldose-ketose-isomerase | glycerone phosphate <=> D-glyceraldehyde 3-phosphate | intracellular | 5.3.1.1 | BCO26_2238 or MetaCyc_GHC1_2286_MONOMER | -
MNXR2185_i: D-Fructose 1-phosphate D-glyceraldehyde-3-phosphate-lyase | D-glyceraldehyde + glycerone phosphate <=> D-fructofuranose 1-phosphate(2-) | intracellular | 4.1.2.13 | BCO26_2530 or BCO26_2820 or MetaCyc_GHC1_2596_MONOMER | -
MNXR59461_i: Protein-N(pai)-phosphohistidine:sugar N(pai)-phosphotransferase | 2 H(+) + Protein histidine + D-fructofuranose 1-phosphate(2-) <=> beta-D-fructofuranose + Protein N(pi)-phospho-L-histidine | intracellular | 2.7.1.69 | BCO26_2466 | -
MNXR15097_i: Protein-N(pai)-phosphohistidine:sugar N(pai)-phosphotransferase | 2 H(+) + D-mannopyranose 6-phosphate(2-) + Protein histidine <=> D-mannopyranose + Protein N(pi)-phospho-L-histidine | intracellular | 2.7.1.69 | BCO26_0540 or BCO26_0541 or BCO26_0542 or BCO26_0543 | -
MNXR2949_i: ATP:D-mannose 6-phosphotransferase | H(+) + D-mannopyranose 6-phosphate(2-) + ADP <=> D-mannopyranose + ATP | intracellular | 2.7.1.1, 2.7.1.7 | BCO26_0540 or BCO26_0541 or BCO26_0542 or BCO26_0543 | -
MNXR35952_i: ATP:D-fructose 6-phosphotransferase | H(+) + ADP + beta-D-fructofuranose 6-phosphate(2-) <=> beta-D-fructofuranose + ATP | intracellular | 2.7.1.1, 2.7.1.4 | BCO26_0869 or MetaCyc_GHC1_1721_MONOMER | -
MNXR20480_i: ATP:D-fructose 1-phosphotransferase | H(+) + ADP + D-fructofuranose 1-phosphate(2-) <=> beta-D-fructofuranose + ATP | intracellular | 2.7.1.3 | BCO26_2466 | -
MNXR2301_i: ATP:D-fructose-1-phosphate 6-phosphotransferase | H(+) + D-fructofuranose 1,6-bisphosphate(4-) + ADP <=> ATP + D-fructofuranose 1-phosphate(2-) | intracellular | 2.7.1.56 | BCO26_1636 or MetaCyc_GHC1_1658_MONOMER | -
MNXR2194_i: L-Fuculose-1-phosphate lactaldehyde-lyase | (S)-lactaldehyde + glycerone phosphate <=> L-fuculose 1-phosphate(2-) | intracellular | 4.1.2.17 | BCO26_0385 | -
MNXR4634_i: L-Rhamnulose-1-phosphate lactaldehyde-lyase | (S)-lactaldehyde + glycerone phosphate <=> L-rhamnulose 1-phosphate(2-) | intracellular | 4.1.2.19 | - | -
MNXR4631_i: ATP:L-rhamnulose 1-phosphotransferase | H(+) + L-rhamnulose 1-phosphate(2-) + ADP <=> L-rhamnulose + ATP | intracellular | 2.7.1.5 | MetaCyc_GHC1_1075_MONOMER | -
MNXR4630_i: L-Rhamnose ketol-isomerase | L-rhamnulose <=> L-rhamnopyranose | intracellular | 5.3.1.14 | BCO26_1054 or MetaCyc_GHC1_1075_MONOMER | -
MNXR15054_i: R02438 | L-rhamnofuranose <=> L-rhamnopyranose | intracellular | - | - | -
MNXR39694_i: ATP:D-fructose-6-phosphate 1-phosphotransferase | H(+) + D-fructofuranose 1,6-bisphosphate(4-) + ADP <=> ATP + beta-D-fructofuranose 6-phosphate(2-) | intracellular | 2.7.1.11 | BCO26_1968 or BCO26_2817 or MetaCyc_GHC1_1991_MONOMER | -
MNXR39683_i: D-Fructose-1,6-bisphosphate 1-phosphohydrolase | H2O + D-fructofuranose 1,6-bisphosphate(4-) <=> beta-D-fructofuranose 6-phosphate(2-) + phosphate | intracellular | 3.1.3.11 | BCO26_2817 or BCO26_1968 or MetaCyc_GHC1_2892_MONOMER | -
MNXR35641_i: D-mannose-6-phosphate aldose-ketose-isomerase | beta-D-fructofuranose 6-phosphate(2-) <=> D-mannopyranose 6-phosphate(2-) | intracellular | 5.3.1.8 | BCO26_0632 or MetaCyc_GHC1_651_MONOMER | -
MNXR4351_i: D-mannose 6-phosphate 1,6-phosphomutase | alpha-D-mannose 1-phosphate(2-) <=> D-mannopyranose 6-phosphate(2-) | intracellular | 5.4.2.8 | MetaCyc_GHC1_193_MONOMER | -
MNXR39690_i: diphosphate:D-fructose-6-phosphate 1-phosphotransferase | H(+) + D-fructofuranose 1,6-bisphosphate(4-) + phosphate <=> diphosphate(3-) + beta-D-fructofuranose 6-phosphate(2-) | intracellular | 2.7.1.90 | BCO26_1968 or BCO26_2817 or MetaCyc_GHC1_1991_MONOMER | -
MNXR3412_i: GTP:alpha-D-mannose-1-phosphate guanylyltransferase | H(+) + GTP + alpha-D-mannose 1-phosphate(2-) <=> diphosphate(3-) + GDP-alpha-D-mannose | intracellular | 2.7.7.13 | - | -
MNXR59462_i: R03234 | H(+) + NADPH + L-sorbose 1-phosphate <=> D-glucitol 6-phosphate + NADP(+) | intracellular | 1.1.1.- | BCO26_0287 | -